L_paracasei (behzadk/ParaGEM): Lipids
Organism: an organism or community that the file does not name
13 reactions and 2 genes.
The model file names no subsystems; reactions are grouped by the subsystem or pathway that their identifiers have in BiGG, VMH, KEGG or MetaCyc, so a group may be only a fragment of its pathway.

1. Acetyl CoA C acyltransferase  decanoyl CoA (ACACT5r_1), EC 2.3.1.16
   Acetyl-CoA + Decanoyl CoA <=> 3-Oxododecanoyl-CoA + CoA  (cytosol)

2. Acyl CoA dehydrogenase  decanoyl CoA (ACOAD4_1), EC 1.1.1, 1.3.99.3
   NAD+ + Decanoyl CoA <=> Trans-Dec-2-enoyl-CoA + H+ + NADH  (cytosol)

3. Fatty acid  CoA ligase  Iso C140 (FACOAL140_ISO)
   ATP + CoA + Fatty acid (Iso-C14:0) => AMP + Diphosphate + Iso C140 CoA  (cytosol)
   Genes: ATCCSD5275_00027

4. 1 acylglycerol 3 phosphate O acyltransferase (AGPATr_BS)
   0.1 Palmitoyl-CoA (n-C16:0CoA) + 0.03 Tetradecanoyl-CoA (n-C14:0CoA) + 0.01 1 Acyl sn glycerol 3 phsophate + 0.07 Iso C170 CoA + 0.17 Anteiso C170 CoA + 0.01 Iso C140 CoA + 0.2 Iso C150 CoA + 0.34 Anteiso C150 CoA + 0.05 Iso C160 CoA + 0.03 Stearyl CoA n C180CoA <=> CoA + 0.01 1 2 diacyl sn glycerol 3 phosphate  (cytosol)
   Genes: ATCCSD5275_00188

5. Phosphatidic acid phosphatase (PAP_BS)
   H2O + 0.01 1 2 diacyl sn glycerol 3 phosphate => Phosphate + 0.01 1 2 diacylglycerol  (cytosol)

6. UDP glucosyltransferase  diglucosyl (UGT_BS)
   2 UDPglucose + 0.01 1 2 diacylglycerol => 2 H+ + 2 UDP + 0.01 Diglucosyl 1 2 diacylglycerol  (cytosol)

7. Glycerol 3 phosphate O acyltransferase (G3POA_BS)
   Glycerol 3-phosphate + 0.1 Palmitoyl-CoA (n-C16:0CoA) + 0.03 Tetradecanoyl-CoA (n-C14:0CoA) + 0.07 Iso C170 CoA + 0.17 Anteiso C170 CoA + 0.01 Iso C140 CoA + 0.2 Iso C150 CoA + 0.34 Anteiso C150 CoA + 0.05 Iso C160 CoA + 0.03 Stearyl CoA n C180CoA => CoA + 0.01 1 Acyl sn glycerol 3 phsophate  (cytosol)

8. Fatty acid  CoA ligase  anteiso C150 (FACOAL150_anteiso)
   ATP + CoA + Fatty acid (Anteiso-C15:0) => AMP + Diphosphate + Anteiso C150 CoA  (cytosol)
   Genes: ATCCSD5275_00027

9. Fatty acid  CoA ligase  Iso C150 (FACOAL150_ISO)
   ATP + CoA + Fatty acid (Iso-C15:0) => AMP + Diphosphate + Iso C150 CoA  (cytosol)
   Genes: ATCCSD5275_00027

10. Fatty acid  CoA ligase  Iso C160 (FACOAL160_ISO)
   ATP + CoA + Fatty acid (iso-C16:0) => AMP + Diphosphate + Iso C160 CoA  (cytosol)
   Genes: ATCCSD5275_00027

11. Fatty acid  CoA ligase  anteiso C170 (FACOAL170_anteiso)
   ATP + CoA + Fatty acid (Anteiso-C17:0) => AMP + Diphosphate + Anteiso C170 CoA  (cytosol)
   Genes: ATCCSD5275_00027

12. Fatty acid  CoA ligase  Iso C170 (FACOAL170_ISO)
   ATP + CoA + Fatty acid (Iso-C17:0) => AMP + Diphosphate + Iso C170 CoA  (cytosol)
   Genes: ATCCSD5275_00027

13. 3 hydroxyacyl CoA dehydrogenase (HACOADr)
   NAD+ + 3-Hydroxy-2-methylpropanoate => H+ + NADH + S Methylmalonate semialdehyde  (cytosol)